AGORA2 Staphylococcus aureus subsp aureus IS 55: Glycine, serine, alanine, and threonine metabolism
Organism: Staphylococcus aureus subsp aureus IS 55
21 reactions and 20 genes.

reaction | equation | compartment | EC | gene rule | PMID
aspartate kinase, irreversible | L-aspartate + ATP -> 4-Phospho-L-aspartate + ADP | cytosol | - | 904777.3.2261.peg or 904777.3.2611.peg | -
aspartate-semialdehyde dehydrogenase | L-Aspartate 4-semialdehyde + Nicotinamide adenine dinucleotide phosphate + hydrogenphosphate <-> 4-Phospho-L-aspartate + proton + Nicotinamide adenine dinucleotide phosphate - reduced | cytosol | 1.2.1.11 | 904777.3.2260_2.peg | -
choline dehydrogenase | Choline + Nicotinamide adenine dinucleotide -> betaine aldehyde + proton + Nicotinamide adenine dinucleotide - reduced | cytosol | 1.1.1.-, 1.1.1.1 | IS55_0678 | -
betaine-aldehyde dehydrogenase | betaine aldehyde + Water + Nicotinamide adenine dinucleotide -> glycine betaine + 2 proton + Nicotinamide adenine dinucleotide - reduced | cytosol | 1.2.1.8 | IS55_0679 | -
betaine-aldehyde dehydrogenase | betaine aldehyde + Water + Nicotinamide adenine dinucleotide phosphate -> glycine betaine + 2 proton + Nicotinamide adenine dinucleotide phosphate - reduced | cytosol | 1.2.1.8 | IS55_0679 | -
glycerate dehydrogenase | proton + 3-hydroxypyruvate + Nicotinamide adenine dinucleotide - reduced <-> D-glycerate + Nicotinamide adenine dinucleotide | cytosol | 1.1.1.29 | IS55_1891 or IS55_1553 | -
Glycerate dehydrogenase (NADP) | proton + 3-hydroxypyruvate + Nicotinamide adenine dinucleotide phosphate - reduced <-> D-glycerate + Nicotinamide adenine dinucleotide phosphate | cytosol | 1.1.1.79, 1.1.1.81 | IS55_1553 or IS55_1891 | -
homoserine dehydrogenase (NADH) | L-homoserine + Nicotinamide adenine dinucleotide <-> L-Aspartate 4-semialdehyde + proton + Nicotinamide adenine dinucleotide - reduced | cytosol | 1.1.1.3 | 904777.3.2610.peg | -
homoserine dehydrogenase (NADPH) | L-homoserine + Nicotinamide adenine dinucleotide phosphate <-> L-Aspartate 4-semialdehyde + proton + Nicotinamide adenine dinucleotide phosphate - reduced | cytosol | 1.1.1.3 | 904777.3.2610.peg | -
homoserine kinase | ATP + L-homoserine -> ADP + proton + O-phosphonato-L-homoserine(2-) | cytosol | 2.7.1.39 | 904777.3.2608_6.peg | -
Threonine Synthase | Water + O-phosphonato-L-homoserine(2-) -> hydrogenphosphate + L-threonine | cytosol | 4.2.3.1 | 904777.3.2609.peg | -
Threonine aldolase | L-threonine -> Acetaldehyde + Glycine | cytosol | - | 904777.3.2623.peg | -
glycine-cleavage complex | Glycine + proton + Lipoylprotein -> S-Aminomethyldihydrolipoylprotein + Carbon dioxide | cytosol | 1.4.4.2 | IS55_0332 | -
glycine cleavage complex | S-Aminomethyldihydrolipoylprotein + 5,6,7,8-Tetrahydrofolate -> Dihydrolipolprotein + 5,10-Methylenetetrahydrofolate + Ammonium | cytosol | 2.1.2.10 | IS55_1580 and unknown gene | -
glycine-cleavage complex | Dihydrolipolprotein + Nicotinamide adenine dinucleotide -> proton + Lipoylprotein + Nicotinamide adenine dinucleotide - reduced | cytosol | 1.8.1.4 | (unknown gene and IS55_1580) or (IS55_0332 and unknown gene and IS55_1580) | -
Glycine Hydroxymethyltransferase, Reversible | L-serine + 5,6,7,8-Tetrahydrofolate <-> Glycine + Water + 5,10-Methylenetetrahydrofolate | cytosol | 2.1.2.1 | 904777.3.2023.peg | -
glycine C-acetyltransferase irreversible | Acetyl-CoA + Glycine -> L-2-amino-3-oxobutanoic acid + Coenzyme A | cytosol | - | 904777.3.416_4.peg | -
L-threonine dehydrogenase | Nicotinamide adenine dinucleotide + L-threonine -> L-2-amino-3-oxobutanoic acid + proton + Nicotinamide adenine dinucleotide - reduced | cytosol | 1.1.1.103 | 904777.3.413.peg | -
L-Threonine Deaminase | L-threonine -> 2-Oxobutanoate + Ammonium | cytosol | 4.3.1.19 | 904777.3.207_2.peg or 904777.3.804_3.peg | -
Phosphoserine Transaminase | 3-phosphonatooxypyruvate(3-) + L-glutamate -> 2-Oxoglutarate + O-Phospho-L-serine | cytosol | 2.6.1.52 | 904777.3.2383_3.peg | -
Phosphoserine Phosphatase (L-Serine) | Water + O-Phospho-L-serine -> hydrogenphosphate + L-serine | cytosol | 3.1.3.3 | 904777.3.2385_4.peg | -

Genes: 904777.3.2260_2.peg, 904777.3.2261.peg, 904777.3.2611.peg, IS55_0679, IS55_0678, IS55_0332, IS55_1580, 904777.3.2023.peg, 904777.3.416_4.peg, IS55_1891, IS55_1553, 904777.3.2610.peg, 904777.3.2608_6.peg, 904777.3.2383_3.peg, 904777.3.2385_4.peg, 904777.3.2623.peg, 904777.3.413.peg, 904777.3.207_2.peg, 904777.3.804_3.peg, 904777.3.2609.peg